SRR9275175.asm1 (Gibbons-Lab/2021_microbiome_course_data): Alternate Carbon, Levulinate Metabolism
Organism: an organism or community that the file does not name
7 reactions and 2 genes.
The model file names no subsystems; reactions are grouped by the subsystem or pathway that their identifiers have in BiGG, VMH, KEGG or MetaCyc, so a group may be only a fragment of its pathway.

1. Levulinate CoA ligase
   4 Oxopentanoate + ATP + CoA => 4 Oxopentanoyl CoA + AMP + Diphosphate  (cytosol)
   Genes: k141_150_69

2. 4 Oxopentanoyl CoA 4 dehydrogenase (NAD)
   4 Oxopentanoyl CoA + H+ + NADH => 4 Hydroxypentanoyl CoA + NAD+  (cytosol)
   Genes: k141_99_142

3. 4 Hydroxypentanoyl CoA kinase
   4 Hydroxypentanoyl CoA + ATP => 4 Phosphooxypentanoyl CoA + ADP + H+  (cytosol)

4. 4 (Phosphooxy pentanoyl CoA mutase
   4 Phosphooxypentanoyl CoA => 3 Pentenoyl CoA + Phosphate  (cytosol)

5. 4 (Phosphooxy pentanoyl CoA mutase
   3 Pentenoyl CoA <=> 2 Pentenoyl CoA  (cytosol)

6. 4 (Phosphooxy pentanoyl CoA mutase
   2 Pentenoyl CoA + H2O => 3-Hydroxypentoyl-CoA  (cytosol)

7. 4 Oxopentanoyl CoA 4 dehydrogenase (NADP)
   4 Oxopentanoyl CoA + H+ + NADPH => 4 Hydroxypentanoyl CoA + NADP+  (cytosol)
   Genes: k141_99_142